One subsystem of 1247414.3 (emmamglass/Bacterial_Pathogens_GENRE_Database), a genome-scale metabolic model of Neisseria gonorrhoeae NG-k51.05: 10 reactions and 16 genes.
The model file names no subsystems; reactions are grouped by the subsystem or pathway that their identifiers have in BiGG, VMH, KEGG or MetaCyc, so a group may be only a fragment of its pathway.
Identifiers like ngo:NGO0048 are KEGG genes, often of other species, which seem to stand in for this genome's matching genes.

- Carbamate + ATP <=> ADP + Carbamoylphosphate in the cytosol. ATP:carbamate phosphotransferase (EC 2.7.2.2), encoded by ngo:NGO0048 or ngo:NGO0053 or haxi:HAALTHF_04080n.
- R-CN + 2 H2O <=> NH3 + Carboxylic acid in the cytosol. Nitrile aminohydrolase (EC 3.5.5.1, 3.5.5.2, 3.5.5.5), encoded by pse:NH8B_1273.
- N2 + 16 H2O + 16 ATP + 8 Reducedferredoxin <=> 16 ADP + 16 Phosphate + 2 NH3 + 6 H+ + 8 Oxidizedferredoxin + H2 in the cytosol. reduced ferredoxin:dinitrogen oxidoreductase (ATP-hydrolysing) (EC 1.18.6.1), encoded by fpla:A4U99_06700 or mmq:MmarC5_1528.
- Ethylnitronate + O2 + H+ + FMNH2 <=> H2O + FMN + Acetaldehyde + Nitrite in the cytosol. ethylnitronate:oxygen 2-oxidoreductase (nitrite-forming) (EC 1.13.12.16), encoded by ngo:NGO1024.
- Nitrite + 3 NADH + 4 H+ => NH4OH + H2O + 3 NAD in the cytosol. ammonium-hydroxide:NADP+ oxidoreductase (EC 1.7.1.4), encoded by aprs:BI364_15200 or bma:BMAA1086.
- H+ + Nitrite + Cytochrome c2+ <=> NO + H2O + Cytochrome c3+ in the cytosol. Nitrite Reductase (No-Forming) (EC 1.7.2.1), encoded by ngk:NGK_1490 or nwe:SAMEA3174300_1210.
- 2 H2O + NH3 + 6 Cytochrome c3+ <=> 7 H+ + Nitrite + 6 Cytochrome c2+ in the cytosol. ammonia:ferricytochrome-c oxidoreductase (EC 1.7.2.2), encoded by aap:NT05HA_0041.
- Oxidized azurin + H2O + NO <=> Reduced azurin + H+ + Nitrite in the cytosol. Nitric-Oxide:Oxidized Azurin Oxidoreductase (EC 1.7.2.1), encoded by ngk:NGK_1490 or nwe:SAMEA3174300_1210.
- 2 NO + AH2 <=> Nitrous oxide + H2O + A in the cytosol. Nitrous-Oxide:Ferricytochrome-C Oxidoreductase (EC 1.7.2.5), encoded by nla:NLA_6500 or gem:GM21_3034.
- H2O + N2 + A <=> Nitrous oxide + AH2 in the cytosol. Nitrogen:Ferricytochrome-C Oxidoreductase (N2O-Forming) (EC 1.7.2.4), encoded by ngk:NGK_1652 or ngk:NGK_1651.

Genes: aprs:BI364_15200, bma:BMAA1086, ngo:NGO0048, ngo:NGO0053, haxi:HAALTHF_04080n, ngk:NGK_1490, nwe:SAMEA3174300_1210, nla:NLA_6500, gem:GM21_3034, pse:NH8B_1273, fpla:A4U99_06700, mmq:MmarC5_1528, ngk:NGK_1652, ngk:NGK_1651, ngo:NGO1024, aap:NT05HA_0041

Subsystem: Nitrogen metabolism